One subsystem of AGORA2 Enterococcus faecium E1258, a genome-scale metabolic model of Enterococcus faecium E1258, version 2.01: 3 reactions and 2 genes.

1. lacaldehyde reductase (S-propane-1,2-diol forming), EC 1.1.1.77
   proton + (S)-lactaldehyde + Nicotinamide adenine dinucleotide - reduced ⇌ (S)-propane-1,2-diol + Nicotinamide adenine dinucleotide  (cytosol)
   Genes: OGW_RS13705
   Rhea 15936; KEGG R02258; MetaNetX MNXR95714

2. tartronate semialdehyde reductase irreversible
   2-Hydroxy-3-oxopropanoate + proton + Nicotinamide adenine dinucleotide - reduced → D-glycerate + Nicotinamide adenine dinucleotide  (cytosol)
   Genes: OGW_RS14980

3. tartronate semialdehyde reductase, NADP, EC 1.1.1.60
   2-Hydroxy-3-oxopropanoate + proton + Nicotinamide adenine dinucleotide phosphate - reduced ⇌ D-glycerate + Nicotinamide adenine dinucleotide phosphate  (cytosol)
   Genes: OGW_RS14980
   MetaNetX MNXR6034

Genes: OGW_RS13705, OGW_RS14980

Subsystem: Glyoxylate and dicarboxylate metabolism